Cardiolipin Biosynthesis CL(i-13:0/a-17:0/i-12:0/i-19:0) (SMP0056031, PW056949)

Organism: Homo sapiens
Category: Disease

Summary:
Cardiolipin (CL) is an important component of the inner mitochondrial membrane where it constitutes about 20% of the total lipid composition. It is essential for the optimal function of numerous enzymes that are involved in mitochondrial energy metabolism. (Wikipedia) Cardiolipin biosynthesis occurs mainly in the mitochondria, but there also exists an alternative synthesis route for CDP-diacylglycerol that takes place in the endoplasmic reticulum. This second route may supplement this pathway. All membrane-localized enzymes are coloured dark green in the image. First, dihydroxyacetone phosphate (or glycerone phosphate) from glycolysis is used by the cytosolic enzyme glycerol-3-phosphate dehydrogenase [NAD(+)] to synthesize sn-glycerol 3-phosphate. Second, the mitochondrial outer membrane enzyme glycerol-3-phosphate acyltransferase esterifies an acyl-group to the sn-1 position of sn-glycerol 3-phosphate to form 1-acyl-sn-glycerol 3-phosphate (lysophosphatidic acid or LPA). Third, the enzyme 1-acyl-sn-glycerol-3-phosphate acyltransferase converts LPA into phosphatidic acid (PA or 1,2-diacyl-sn-glycerol 3-phosphate) by esterifying an acyl-group to the sn-2 position of the glycerol backbone. PA is then transferred to the inner mitochondrial membrane to continue cardiolipin synthesis. Fourth, magnesium-dependent phosphatidate cytidylyltransferase catalyzes the conversion of PA into CDP-diacylglycerol. Fifth, CDP-diacylglycerol--glycerol-3-phosphate 3-phosphatidyltransferase synthesizes phosphatidylglycerophosphate (PGP). Sixth, phosphatidylglycerophosphatase and protein-tyrosine phosphatase dephosphorylates PGP to form phosphatidylglycerol (PG). Last, cardiolipin synthase catalyzes the synthesis of cardiolipin by transferring a phosphatidyl group from a second CDP-diacylglycerol to PG. It requires a divalent metal cation cofactor. Newly synthesized cardiolipins undergo remodeling, a process carried out by the enzyme tafazzin. A mutated tafazzin gene disrupts this post-synthetic remodeling and causes Barth syndrome (BTHS), an X-linked human disease (PMID: 16973164). BTHS patients seem to lack acyl specificity and consequently, many potential cardiolipin species can exist (PMID: 16226238).

Steps:
1. NADH + Dihydroxyacetone phosphate + Hydrogen Ion => NAD + Glycerol 3-phosphate; catalysed by Glycerol-3-phosphate dehydrogenase [NAD(+)], cytoplasmic (GPD1)
2. Isotridecanoyl-CoA + Glycerol 3-phosphate => Coenzyme A + LPA(i-13:0/0:0); catalysed by Glycerol-3-phosphate acyltransferase 1, mitochondrial (GPAM)
3. Anteisoheptadecanoyl-CoA + LPA(i-13:0/0:0) => Coenzyme A + PA(i-13:0/a-17:0); catalysed by 1-acyl-sn-glycerol-3-phosphate acyltransferase epsilon (AGPAT5)
4. Cytidine triphosphate + PA(i-13:0/a-17:0) => CDP-DG(i-13:0/a-17:0) + Pyrophosphate; catalysed by Phosphatidate cytidylyltransferase 2 (CDS2); EC 2.7.7.41
5. CDP-DG(i-13:0/a-17:0) + Glycerol 3-phosphate => Cytidine monophosphate + PGP(i-13:0/a-17:0); catalysed by CDP-diacylglycerol--glycerol-3-phosphate 3-phosphatidyltransferase, mitochondrial (PGS1); EC 2.7.8.5
6. Water + PGP(i-13:0/a-17:0) => PG(i-13:0/a-17:0) + Phosphate; catalysed by Phosphatidylglycerophosphatase and protein-tyrosine phosphatase 1 (PTPMT1)
7. CDP-DG(i-12:0/i-19:0) + PG(i-13:0/a-17:0) => Cytidine monophosphate + CL(i-13:0/a-17:0/i-12:0/i-19:0); catalysed by Cardiolipin synthase (CRLS1)

Linked pathways:
Glycolysis via Dihydroxyacetone phosphate

Proteins:
Phosphatidate cytidylyltransferase 2 (CDS2, O95674); Cardiolipin synthase (CRLS1, Q9UJA2); CDP-diacylglycerol--glycerol-3-phosphate 3-phosphatidyltransferase, mitochondrial (PGS1, Q32NB8); Glycerol-3-phosphate acyltransferase 1, mitochondrial (GPAM, Q9HCL2); Glycerol-3-phosphate dehydrogenase [NAD(+)], cytoplasmic (GPD1, P21695); Phosphatidylglycerophosphatase and protein-tyrosine phosphatase 1 (PTPMT1, Q8WUK0); 1-acyl-sn-glycerol-3-phosphate acyltransferase epsilon (AGPAT5, Q9NUQ2)

Metabolites:
Anteisoheptadecanoyl-CoA; CDP-DG(i-12:0/i-19:0); CDP-DG(i-13:0/a-17:0); CL(i-13:0/a-17:0/i-12:0/i-19:0); Coenzyme A; Cytidine monophosphate; Cytidine triphosphate; Dihydroxyacetone phosphate; Glycerol 3-phosphate; Hydrogen Ion; Isotridecanoyl-CoA; LPA(i-13:0/0:0); NAD; NADH; PA(i-13:0/a-17:0); PG(i-13:0/a-17:0); PGP(i-13:0/a-17:0); Phosphate; Pyrophosphate; Water

References:
PMID 16678169, PMID 21173190, PMID 22409430, PMID 18238778, PMID 16460752, PMID 24549054, PMID 7772607, PMID 14702039, PMID 17974005